One subsystem of BL7 (wtscott31/megasphaera-mjr8396c-gem), a genome-scale metabolic model of an organism or community that the file does not name: 3 reactions and 1 gene.

- Maltose ⇌ TRHL in the cytosol. Maltose alpha-D-glucosylmutase (EC 5.4.99.16), encoded by APHX01000027_1_8.
- alpha-Maltose ⇌ TRHL in the cytosol. Maltose alpha-D-glucosylmutase (EC 5.4.99.16), encoded by APHX01000027_1_8.
- beta-Maltose ⇌ TRHL in the cytosol. Maltose alpha-D-glucosylmutase (EC 5.4.99.16), encoded by APHX01000027_1_8.

Subsystem: trehalose biosynthesis IV